AGORA2 Enterococcus faecium E1630: Glutamate metabolism
Organism: Enterococcus faecium E1630
5 reactions and 5 genes.

1. glutamate racemase, EC 5.1.1.3
   D-Glutamate <-> L-glutamate  (cytosol)
   Genes: 1138909.3.1058.peg

2. L-Alanine Transaminase, EC 2.6.1.2
   2-Oxoglutarate + L-alanine <-> L-glutamate + Pyruvate  (cytosol)
   Genes: 1138909.3.1175.peg

3. Glutamine Synthetase, EC 6.3.1.2
   ATP + L-glutamate + Ammonium -> ADP + L-glutamine + proton + hydrogenphosphate  (cytosol)
   Genes: 1138909.3.1812_18.peg

4. glutaminase, EC 1.4.1.13, 1.4.7.1, 3.5.1.2, 3.5.1.38, 4.3.3.6, 6.3.4.2, 6.3.5.2, 6.3.5.4, 6.3.5.5
   L-glutamine + Water -> L-glutamate + Ammonium  (cytosol)
   Genes: 1138909.3.866.peg

5. glutamate dehydrogenase (NADP), EC 1.4.1.4
   L-glutamate + Water + Nicotinamide adenine dinucleotide phosphate <-> 2-Oxoglutarate + proton + Nicotinamide adenine dinucleotide phosphate - reduced + Ammonium  (cytosol)
   Genes: 1138909.3.206_8.peg

Genes: 1138909.3.1175.peg, 1138909.3.1812_18.peg, 1138909.3.206_8.peg, 1138909.3.866.peg, 1138909.3.1058.peg